Path2Models BMID000000141112: Propanoate metabolism
Organism: Pyrobaculum islandicum (strain DSM 4184 / JCM 9189)
13 reactions and 27 genes.
The model assigns no subsystems; reactions are grouped by the KEGG pathway of their KEGG reaction, so a group may be only a fragment of its pathway. Arrows are two-way because the pipeline did not curate directions.

- CoA + acetoacetyl-CoA(4-) <-> 2 acetyl-CoA(4-) in the intracellular. Acetyl-CoA:acetyl-CoA C-acetyltransferase (EC 2.3.1.16, 2.3.1.9), encoded by PISL_RS00160 or PISL_RS06685 or PISL_RS07370.
- 3-oxopropanoate + L-glutamate <-> beta-alanine zwitterion + 2-oxoglutarate in the intracellular. beta-alanine:2-oxoglutarate aminotransferase (EC 2.6.1.19, 2.6.1.55), encoded by PISL_RS08945 or MetaCyc_GC8H_1780_MONOMER.
- 3-oxopropanoate + L-alanine zwitterion <-> beta-alanine zwitterion + pyruvate in the intracellular. L-Alanine:3-oxopropanoate aminotransferase (EC 2.6.1.18), encoded by PISL_RS08945.
- pyruvate + succinate(2-) <-> (2S,3R)-3-hydroxybutane-1,2,3-tricarboxylate in the intracellular. (2S,3R)-3-hydroxybutane-1,2,3-tricarboxylate pyruvate-lyase (succinate-forming) (EC 4.1.3.30), encoded by MetaCyc_GC8H_1737_MONOMER.
- (2R,3S)-2-methylcitrate <-> (Z)-but-2-ene-1,2,3-tricarboxylate + H2O in the intracellular. 2-Hydroxybutane-1,2,3-tricarboxylate hydro-lyase (EC 4.2.1.79), encoded by PISL_RS08735.
- H(+) + AMP + propionyl-CoA(4-) <-> CoA + propanoyl-AMP(1-) in the intracellular. Propionyladenylate:CoA propionyltransferase (EC 6.2.1.1, 6.2.1.17), encoded by acs.
- H(+) + ATP + propionate <-> diphosphate(3-) + propanoyl-AMP(1-) in the intracellular. ATP:propanoate adenylyltransferase (EC 2.8.3.1, 6.2.1.1, 6.2.1.17), encoded by acs.
- Electron-transferring flavoprotein + propionyl-CoA(4-) <-> a reduced electron-transfer flavoprotein + acryloyl-CoA(4-) in the intracellular. Propanoyl-CoA:(acceptor) 2,3-oxidoreductase (EC 1.3.8.7, 1.3.99.3), encoded by PISL_RS09520.
- H2O + acryloyl-CoA(4-) <-> 3-hydroxypropanoyl-CoA(4-) in the intracellular. 3-Hydroxypropionyl-CoA hydro-lyase (EC 4.2.1.116, 4.2.1.17), encoded by MetaCyc_GC8H_1465_MONOMER.
- 2 H(+) + CO(2) + 2 reduced ferredoxin + propionyl-CoA(4-) <-> CoA + 2-oxobutanoate + 2 oxidized ferredoxin in the intracellular. 2-oxobutanoate:ferredoxin 2-oxidoreductase (CoA-propanoylating) (EC 1.2.7.1, 1.2.7.2), encoded by PISL_RS01670 or PISL_RS01675 or PISL_RS01680 or PISL_RS02550 or PISL_RS02555 or PISL_RS02560 or porB or PISL_RS06320 or PISL_RS06325 or PISL_RS06330 or porB.
- H(+) + NADH(2-) + propanal <-> propan-1-ol + NAD(+) in the intracellular. Propane-1,3-diol:NAD+ 1-oxidoreductase (EC 1.1.1.1, 1.1.1.202), encoded by MetaCyc_GC8H_255_MONOMER or MetaCyc_GC8H_344_MONOMER or MetaCyc_GC8H_659_MONOMER or MetaCyc_GC8H_1809_MONOMER or MetaCyc_GC8H_1997_MONOMER.
- ADP + phosphate + succinyl-CoA(5-) <-> CoA + succinate(2-) + ATP in the intracellular. Succinate:CoA ligase (ADP-forming) (EC 6.2.1.4, 6.2.1.5), encoded by sucC or sucD.
- H(+) + CoA + succinate(2-) + GTP <-> GDP(2-) + phosphate + succinyl-CoA(5-) in the intracellular. Succinate:CoA ligase (GDP-forming) (EC 6.2.1.4), encoded by sucC or sucD.